blankName (saracardoso/Metabolic_Models): Transport reactions (part 16 of 21)
Organism: Homo sapiens
4034 reactions and 586 genes.

reaction | equation | compartment | EC | gene rule | PMID
MAR10847: Transport of LeuAsnAsp, Extracellular | H+ [extracellular] + Leucyl-Asparaginyl-Aspartate [extracellular] -> H+ [cytosol] + Leucyl-Asparaginyl-Aspartate [cytosol] | several | - | SLC15A1 or SLC15A2 | - Closed in the default model.
MAR10848: Transport of LeuAspLys, Extracellular | H+ [extracellular] + Leucyl-Aspartyl-Lysine [extracellular] -> H+ [cytosol] + Leucyl-Aspartyl-Lysine [cytosol] | several | - | SLC15A1 or SLC15A2 | - Closed in the default model.
MAR10849: Transport of LeuLeuTrp, Extracellular | H+ [extracellular] + Leucyl-Leucyl-Tryptophan [extracellular] -> H+ [cytosol] + Leucyl-Leucyl-Tryptophan [cytosol] | several | - | SLC15A1 or SLC15A2 | - Closed in the default model.
MAR10850: Transport of LeuPro, Extracellular | H+ [extracellular] + Leucyl-Proline [extracellular] -> H+ [cytosol] + Leucyl-Proline [cytosol] | several | - | SLC15A1 or SLC15A2 | - Closed in the default model.
MAR10851: Transport of LeuProArg, Extracellular | H+ [extracellular] + Leucyl-Prolyl-Arginine [extracellular] -> H+ [cytosol] + Leucyl-Prolyl-Arginine [cytosol] | several | - | SLC15A1 or SLC15A2 | - Closed in the default model.
MAR10852: Transport of LeuSerTrp, Extracellular | H+ [extracellular] + Leucyl-Seryl-Tryptophan [extracellular] -> H+ [cytosol] + Leucyl-Seryl-Tryptophan [cytosol] | several | - | SLC15A1 or SLC15A2 | - Closed in the default model.
MAR10853: Transport of LeuTrp, Extracellular | H+ [extracellular] + Leucyl-Tryptophan [extracellular] -> H+ [cytosol] + Leucyl-Tryptophan [cytosol] | several | - | SLC15A1 or SLC15A2 | - Closed in the default model.
MAR10854: Transport of LeuTrpArg, Extracellular | H+ [extracellular] + Leucyl-Tryptophanyl-Arginine [extracellular] -> H+ [cytosol] + Leucyl-Tryptophanyl-Arginine [cytosol] | several | - | SLC15A1 or SLC15A2 | - Closed in the default model.
MAR10855: Transport of Leutyrtyr, Extracellular | H+ [extracellular] + Leucyl-Tyrosyl-Tyrosine [extracellular] -> H+ [cytosol] + Leucyl-Tyrosyl-Tyrosine [cytosol] | several | - | SLC15A1 or SLC15A2 | - Closed in the default model.
MAR10856: Transport of LeuVal, Extracellular | H+ [extracellular] + Leucyl-Valine [extracellular] -> H+ [cytosol] + Leucyl-Valine [cytosol] | several | - | SLC15A1 or SLC15A2 | - Closed in the default model.
MAR10857: Transport of LysArgLeu, Extracellular | H+ [extracellular] + Lysyl-Arginyl-Leucine [extracellular] -> H+ [cytosol] + Lysyl-Arginyl-Leucine [cytosol] | several | - | SLC15A1 or SLC15A2 | - Closed in the default model.
MAR10858: Transport of LysCysHis, Extracellular | H+ [extracellular] + Lysyl-Cysteinyl-Histidine [extracellular] -> H+ [cytosol] + Lysyl-Cysteinyl-Histidine [cytosol] | several | - | SLC15A1 or SLC15A2 | - Closed in the default model.
MAR10859: Transport of LysGlnPhe, Extracellular | H+ [extracellular] + Lysyl-Glutaminyl-Phenylalanine [extracellular] -> H+ [cytosol] + Lysyl-Glutaminyl-Phenylalanine [cytosol] | several | - | SLC15A1 or SLC15A2 | - Closed in the default model.
MAR10860: Transport of LysGluGlu, Extracellular | H+ [extracellular] + Lysyl-Glutamyl-Glutamate [extracellular] -> H+ [cytosol] + Lysyl-Glutamyl-Glutamate [cytosol] | several | - | SLC15A1 or SLC15A2 | - Closed in the default model.
MAR10861: Transport of LysLysLys, Extracellular | H+ [extracellular] + Lysyl-Lysyl-Lysine [extracellular] -> H+ [cytosol] + Lysyl-Lysyl-Lysine [cytosol] | several | - | SLC15A1 or SLC15A2 | - Closed in the default model.
MAR10862: Transport of LysPheIle, Extracellular | H+ [extracellular] + Lysyl-Phenylalanyl-Isoleucine [extracellular] -> H+ [cytosol] + Lysyl-Phenylalanyl-Isoleucine [cytosol] | several | - | SLC15A1 or SLC15A2 | - Closed in the default model.
MAR10863: Transport of LysTrpArg, Extracellular | H+ [extracellular] + Lysyl-Tryptophanyl-Arginine [extracellular] -> H+ [cytosol] + Lysyl-Tryptophanyl-Arginine [cytosol] | several | - | SLC15A1 or SLC15A2 | - Closed in the default model.
MAR10864: Transport of LystyrIle, Extracellular | H+ [extracellular] + Lysyl-Tyrosyl-Isoleucine [extracellular] -> H+ [cytosol] + Lysyl-Tyrosyl-Isoleucine [cytosol] | several | - | SLC15A1 or SLC15A2 | - Closed in the default model.
MAR10865: Transport of LysValPhe, Extracellular | H+ [extracellular] + Lysyl-Valyl-Phenylalanine [extracellular] -> H+ [cytosol] + Lysyl-Valyl-Phenylalanine [cytosol] | several | - | SLC15A1 or SLC15A2 | - Closed in the default model.
MAR10866: Transport of LysValTrp, Extracellular | H+ [extracellular] + Lysyl-Valyl-Tryptophan [extracellular] -> H+ [cytosol] + Lysyl-Valyl-Tryptophan [cytosol] | several | - | SLC15A1 or SLC15A2 | - Closed in the default model.
MAR10867: Transport of MetArgLeu, Extracellular | H+ [extracellular] + Methionyl-Arginyl-Leucine [extracellular] -> H+ [cytosol] + Methionyl-Arginyl-Leucine [cytosol] | several | - | SLC15A1 or SLC15A2 | - Closed in the default model.
MAR10868: Transport of MetAsntyr, Extracellular | H+ [extracellular] + Methionyl-Asparaginyl-Tyrosine [extracellular] -> H+ [cytosol] + Methionyl-Asparaginyl-Tyrosine [cytosol] | several | - | SLC15A1 or SLC15A2 | - Closed in the default model.
MAR10869: Transport of MetGlntyr, Extracellular | H+ [extracellular] + Methionyl-Glutaminyl-Tyrosine [extracellular] -> H+ [cytosol] + Methionyl-Glutaminyl-Tyrosine [cytosol] | several | - | SLC15A1 or SLC15A2 | - Closed in the default model.
MAR10870: Transport of MetGlyArg, Extracellular | H+ [extracellular] + Methionyl-Glycyl-Arginine [extracellular] -> H+ [cytosol] + Methionyl-Glycyl-Arginine [cytosol] | several | - | SLC15A1 or SLC15A2 | - Closed in the default model.
MAR10871: Transport of MetHisLys, Extracellular | H+ [extracellular] + Methionyl-Histidyl-Lysine [extracellular] -> H+ [cytosol] + Methionyl-Histidyl-Lysine [cytosol] | several | - | SLC15A1 or SLC15A2 | - Closed in the default model.
MAR10872: Transport of MetMetIle, Extracellular | H+ [extracellular] + Methionyl-Methionyl-Isoleucine [extracellular] -> H+ [cytosol] + Methionyl-Methionyl-Isoleucine [cytosol] | several | - | SLC15A1 or SLC15A2 | - Closed in the default model.
MAR10873: Transport of MetPheArg, Extracellular | H+ [extracellular] + Methionyl-Phenylalanyl-Arginine [extracellular] -> H+ [cytosol] + Methionyl-Phenylalanyl-Arginine [cytosol] | several | - | SLC15A1 or SLC15A2 | - Closed in the default model.
MAR10874: Transport of MetTrpPhe, Extracellular | H+ [extracellular] + Methionyl-Tryptophanyl-Phenylalanine [extracellular] -> H+ [cytosol] + Methionyl-Tryptophanyl-Phenylalanine [cytosol] | several | - | SLC15A1 or SLC15A2 | - Closed in the default model.
MAR10875: Transport of PheAsnMet, Extracellular | H+ [extracellular] + Phenylalanyl-Asparaginyl-Methionine [extracellular] -> H+ [cytosol] + Phenylalanyl-Asparaginyl-Methionine [cytosol] | several | - | SLC15A1 or SLC15A2 | - Closed in the default model.
MAR10876: Transport of PheAsp, Extracellular | H+ [extracellular] + Phenylalanyl-Aspartate [extracellular] -> H+ [cytosol] + Phenylalanyl-Aspartate [cytosol] | several | - | SLC15A1 or SLC15A2 | - Closed in the default model.
MAR10877: Transport of PheGlnPhe, Extracellular | H+ [extracellular] + Phenylalanyl-Glutaminyl-Phenylalanine [extracellular] -> H+ [cytosol] + Phenylalanyl-Glutaminyl-Phenylalanine [cytosol] | several | - | SLC15A1 or SLC15A2 | - Closed in the default model.
MAR10878: Transport of PheLeu, Extracellular | H+ [extracellular] + Phenylalanyl-Leucine [extracellular] -> H+ [cytosol] + Phenylalanyl-Leucine [cytosol] | several | - | SLC15A1 or SLC15A2 | - Closed in the default model.
MAR10879: Transport of PheLeuAsp, Extracellular | H+ [extracellular] + Phenylalanyl-Leucyl-Aspartate [extracellular] -> H+ [cytosol] + Phenylalanyl-Leucyl-Aspartate [cytosol] | several | - | SLC15A1 or SLC15A2 | - Closed in the default model.
MAR10880: Transport of PheLeuHis, Extracellular | H+ [extracellular] + Phenylalanyl-Leucyl-Histidine [extracellular] -> H+ [cytosol] + Phenylalanyl-Leucyl-Histidine [cytosol] | several | - | SLC15A1 or SLC15A2 | - Closed in the default model.
MAR10881: Transport of PheLysAla, Extracellular | H+ [extracellular] + Phenylalanyl-Lysyl-Alanine [extracellular] -> H+ [cytosol] + Phenylalanyl-Lysyl-Alanine [cytosol] | several | - | SLC15A1 or SLC15A2 | - Closed in the default model.
MAR10882: Transport of PheLysPro, Extracellular | H+ [extracellular] + Phenylalanyl-Lysyl-Proline [extracellular] -> H+ [cytosol] + Phenylalanyl-Lysyl-Proline [cytosol] | several | - | SLC15A1 or SLC15A2 | - Closed in the default model.
MAR10883: Transport of PhePhe, Extracellular | H+ [extracellular] + Phenylalanyl-Phenylalanine [extracellular] -> H+ [cytosol] + Phenylalanyl-Phenylalanine [cytosol] | several | - | SLC15A1 or SLC15A2 | - Closed in the default model.
MAR10884: Transport of PhePheAsn, Extracellular | H+ [extracellular] + Phenylalanyl-Phenylalaninyl-Asparagine [extracellular] -> H+ [cytosol] + Phenylalanyl-Phenylalaninyl-Asparagine [cytosol] | several | - | SLC15A1 or SLC15A2 | - Closed in the default model.
MAR10885: Transport of PhePheThr, Extracellular | H+ [extracellular] + Phenylalanyl-Phenylalaninyl-Threonine [extracellular] -> H+ [cytosol] + Phenylalanyl-Phenylalaninyl-Threonine [cytosol] | several | - | SLC15A1 or SLC15A2 | - Closed in the default model.
MAR10886: Transport of PheProArg, Extracellular | H+ [extracellular] + Phenylalanyl-Prolyl-Arginine [extracellular] -> H+ [cytosol] + Phenylalanyl-Prolyl-Arginine [cytosol] | several | - | SLC15A1 or SLC15A2 | - Closed in the default model.
MAR10887: Transport of PheSerTrp, Extracellular | H+ [extracellular] + Phenylalanyl-Seryl-Tryptophan [extracellular] -> H+ [cytosol] + Phenylalanyl-Seryl-Tryptophan [cytosol] | several | - | SLC15A1 or SLC15A2 | - Closed in the default model.
MAR10888: Transport of PheThrLys, Extracellular | H+ [extracellular] + Phenylalanyl-Threonyl-Lysine [extracellular] -> H+ [cytosol] + Phenylalanyl-Threonyl-Lysine [cytosol] | several | - | SLC15A1 or SLC15A2 | - Closed in the default model.
MAR10889: Transport of PheTrpLeu, Extracellular | H+ [extracellular] + Phenylalanyl-Tryptophanyl-Leucine [extracellular] -> H+ [cytosol] + Phenylalanyl-Tryptophanyl-Leucine [cytosol] | several | - | SLC15A1 or SLC15A2 | - Closed in the default model.
MAR10890: Transport of Phetyr, Extracellular | H+ [extracellular] + Phenylalanyl-Tyrosine [extracellular] -> H+ [cytosol] + Phenylalanyl-Tyrosine [cytosol] | several | - | SLC15A1 or SLC15A2 | - Closed in the default model.
MAR10891: Transport of PhetyrGln, Extracellular | H+ [extracellular] + Phenylalanyl-Tyrosinyl-Glutamine [extracellular] -> H+ [cytosol] + Phenylalanyl-Tyrosinyl-Glutamine [cytosol] | several | - | SLC15A1 or SLC15A2 | - Closed in the default model.
MAR10892: Transport of PhetyrLys, Extracellular | H+ [extracellular] + Phenylalanyl-Tyrosinyl-Lysine [extracellular] -> H+ [cytosol] + Phenylalanyl-Tyrosinyl-Lysine [cytosol] | several | - | SLC15A1 or SLC15A2 | - Closed in the default model.
MAR10893: Transport of ProArgAsp, Extracellular | H+ [extracellular] + Prolyl-Arginyl-Aspartate [extracellular] -> H+ [cytosol] + Prolyl-Arginyl-Aspartate [cytosol] | several | - | SLC15A1 or SLC15A2 | - Closed in the default model.
MAR10894: Transport of ProArgCys, Extracellular | H+ [extracellular] + Prolyl-Arginyl-Cysteine [extracellular] -> H+ [cytosol] + Prolyl-Arginyl-Cysteine [cytosol] | several | - | SLC15A1 or SLC15A2 | - Closed in the default model.
MAR10895: Transport of ProAsnCys, Extracellular | H+ [extracellular] + Prolyl-Asparaginyl-Cysteine [extracellular] -> H+ [cytosol] + Prolyl-Asparaginyl-Cysteine [cytosol] | several | - | SLC15A1 or SLC15A2 | - Closed in the default model.
MAR10896: Transport of ProCys, Extracellular | H+ [extracellular] + Prolyl-Cysteine [extracellular] -> H+ [cytosol] + Prolyl-Cysteine [cytosol] | several | - | SLC15A1 or SLC15A2 | - Closed in the default model.
MAR10897: Transport of ProGlnPro, Extracellular | H+ [extracellular] + Prolyl-Glutaminyl-Proline [extracellular] -> H+ [cytosol] + Prolyl-Glutaminyl-Proline [cytosol] | several | - | SLC15A1 or SLC15A2 | - Closed in the default model.
MAR10898: Transport of ProGluLys, Extracellular | H+ [extracellular] + Prolyl-Glutamatsyl-Lysine [extracellular] -> H+ [cytosol] + Prolyl-Glutamatsyl-Lysine [cytosol] | several | - | SLC15A1 or SLC15A2 | - Closed in the default model.
MAR10899: Transport of ProHis, Extracellular | H+ [extracellular] + Prolyl-Histidine [extracellular] -> H+ [cytosol] + Prolyl-Histidine [cytosol] | several | - | SLC15A1 or SLC15A2 | - Closed in the default model.
MAR10900: Transport of ProHistyr, Extracellular | H+ [extracellular] + Prolyl-Histidyl-Tyrosine [extracellular] -> H+ [cytosol] + Prolyl-Histidyl-Tyrosine [cytosol] | several | - | SLC15A1 or SLC15A2 | - Closed in the default model.
MAR10901: Transport of ProLeuArg, Extracellular | H+ [extracellular] + Prolyl-Leucyl-Arginine [extracellular] -> H+ [cytosol] + Prolyl-Leucyl-Arginine [cytosol] | several | - | SLC15A1 or SLC15A2 | - Closed in the default model.
MAR10902: Transport of ProLysPro, Extracellular | H+ [extracellular] + Prolyl-Lysyl-Proline [extracellular] -> H+ [cytosol] + Prolyl-Lysyl-Proline [cytosol] | several | - | SLC15A1 or SLC15A2 | - Closed in the default model.
MAR10903: Transport of ProPhe, Extracellular | H+ [extracellular] + Prolyl-Phenylalanine [extracellular] -> H+ [cytosol] + Prolyl-Phenylalanine [cytosol] | several | - | SLC15A1 or SLC15A2 | - Closed in the default model.
MAR10904: Transport of ProProArg, Extracellular | H+ [extracellular] + Prolyl-Prolyl-Arginine [extracellular] -> H+ [cytosol] + Prolyl-Prolyl-Arginine [cytosol] | several | - | SLC15A1 or SLC15A2 | - Closed in the default model.
MAR10905: Transport of ProProPro, Extracellular | H+ [extracellular] + Prolyl-Prolyl-Proline [extracellular] -> H+ [cytosol] + Prolyl-Prolyl-Proline [cytosol] | several | - | SLC15A1 or SLC15A2 | - Closed in the default model.
MAR10906: Transport of ProTrpLys, Extracellular | H+ [extracellular] + Prolyl-Tryptophanyl-Lysine [extracellular] -> H+ [cytosol] + Prolyl-Tryptophanyl-Lysine [cytosol] | several | - | SLC15A1 or SLC15A2 | - Closed in the default model.
MAR10907: Transport of ProTrpThr, Extracellular | H+ [extracellular] + Prolyl-Tryptophanyl-Threonine [extracellular] -> H+ [cytosol] + Prolyl-Tryptophanyl-Threonine [cytosol] | several | - | SLC15A1 or SLC15A2 | - Closed in the default model.
MAR10908: Transport of ProValGln, Extracellular | H+ [extracellular] + Prolyl-Valyl-Glutamine [extracellular] -> H+ [cytosol] + Prolyl-Valyl-Glutamine [cytosol] | several | - | SLC15A1 or SLC15A2 | - Closed in the default model.
MAR10909: Transport of SerArgAla, Extracellular | H+ [extracellular] + Seryl-Arginyl-Alanine [extracellular] -> H+ [cytosol] + Seryl-Arginyl-Alanine [cytosol] | several | - | SLC15A1 or SLC15A2 | - Closed in the default model.
MAR10910: Transport of SerArgTrp, Extracellular | H+ [extracellular] + Seryl-Arginyl-Tryptophan [extracellular] -> H+ [cytosol] + Seryl-Arginyl-Tryptophan [cytosol] | several | - | SLC15A1 or SLC15A2 | - Closed in the default model.
MAR10911: Transport of SerCysArg, Extracellular | H+ [extracellular] + Seryl-Cysteinyl-Arginine [extracellular] -> H+ [cytosol] + Seryl-Cysteinyl-Arginine [cytosol] | several | - | SLC15A1 or SLC15A2 | - Closed in the default model.
MAR10912: Transport of SerGlyGlu, Extracellular | H+ [extracellular] + Seryl-Glycyl-Glutamate [extracellular] -> H+ [cytosol] + Seryl-Glycyl-Glutamate [cytosol] | several | - | SLC15A1 or SLC15A2 | - Closed in the default model.
MAR10913: Transport of SerLysHis, Extracellular | H+ [extracellular] + Seryl-Lysyl-Histidine [extracellular] -> H+ [cytosol] + Seryl-Lysyl-Histidine [cytosol] | several | - | SLC15A1 or SLC15A2 | - Closed in the default model.
MAR10914: Transport of SerPheLys, Extracellular | H+ [extracellular] + Seryl-Phenylalanyl-Lysine [extracellular] -> H+ [cytosol] + Seryl-Phenylalanyl-Lysine [cytosol] | several | - | SLC15A1 or SLC15A2 | - Closed in the default model.
MAR10915: Transport of SerTrpHis, Extracellular | H+ [extracellular] + Seryl-Tryptophanyl-Histidine [extracellular] -> H+ [cytosol] + Seryl-Tryptophanyl-Histidine [cytosol] | several | - | SLC15A1 or SLC15A2 | - Closed in the default model.
MAR10916: Transport of ThrArgtyr, Extracellular | H+ [extracellular] + Threonyl-Arginyl-Tyrosine [extracellular] -> H+ [cytosol] + Threonyl-Arginyl-Tyrosine [cytosol] | several | - | SLC15A1 or SLC15A2 | - Closed in the default model.
MAR10917: Transport of ThrAsntyr, Extracellular | H+ [extracellular] + Threonyl-Asparaginyl-Tyrosine [extracellular] -> H+ [cytosol] + Threonyl-Asparaginyl-Tyrosine [cytosol] | several | - | SLC15A1 or SLC15A2 | - Closed in the default model.
MAR10918: Transport of ThrGlnGlu, Extracellular | H+ [extracellular] + Threonyl-Glutaminyl-Glutamate [extracellular] -> H+ [cytosol] + Threonyl-Glutaminyl-Glutamate [cytosol] | several | - | SLC15A1 or SLC15A2 | - Closed in the default model.
MAR10919: Transport of ThrGlntyr, Extracellular | H+ [extracellular] + Threonyl-Glutaminyl-Tyrosine [extracellular] -> H+ [cytosol] + Threonyl-Glutaminyl-Tyrosine [cytosol] | several | - | SLC15A1 or SLC15A2 | - Closed in the default model.
MAR10920: Transport of ThrHisHis, Extracellular | H+ [extracellular] + Threonyl-Histidinyl-Histidine [extracellular] -> H+ [cytosol] + Threonyl-Histidinyl-Histidine [cytosol] | several | - | SLC15A1 or SLC15A2 | - Closed in the default model.
MAR10921: Transport of ThrIleArg, Extracellular | H+ [extracellular] + Threonyl-Isoleucyl-Arginine [extracellular] -> H+ [cytosol] + Threonyl-Isoleucyl-Arginine [cytosol] | several | - | SLC15A1 or SLC15A2 | - Closed in the default model.
MAR10922: Transport of ThrMetArg, Extracellular | H+ [extracellular] + Threonyl-Methionyl-Arginine [extracellular] -> H+ [cytosol] + Threonyl-Methionyl-Arginine [cytosol] | several | - | SLC15A1 or SLC15A2 | - Closed in the default model.
MAR10923: Transport of ThrPheArg, Extracellular | H+ [extracellular] + Threonyl-Phenylalanyl-Arginine [extracellular] -> H+ [cytosol] + Threonyl-Phenylalanyl-Arginine [cytosol] | several | - | SLC15A1 or SLC15A2 | - Closed in the default model.
MAR10924: Transport of ThrSerArg, Extracellular | H+ [extracellular] + Threonyl-Seryl-Arginine [extracellular] -> H+ [cytosol] + Threonyl-Seryl-Arginine [cytosol] | several | - | SLC15A1 or SLC15A2 | - Closed in the default model.
MAR10925: Transport of ThrThrArg, Extracellular | H+ [extracellular] + Threonyl-Threonyl-Arginine [extracellular] -> H+ [cytosol] + Threonyl-Threonyl-Arginine [cytosol] | several | - | SLC15A1 or SLC15A2 | - Closed in the default model.
MAR10926: Transport of ThrtyrMet, Extracellular | H+ [extracellular] + Threonyl-Tyrosyl-Methionine [extracellular] -> H+ [cytosol] + Threonyl-Tyrosyl-Methionine [cytosol] | several | - | SLC15A1 or SLC15A2 | - Closed in the default model.
MAR10927: Transport of TrpAlaPro, Extracellular | H+ [extracellular] + Tryptophanyl-Alanyl-Proline [extracellular] -> H+ [cytosol] + Tryptophanyl-Alanyl-Proline [cytosol] | several | - | SLC15A1 or SLC15A2 | - Closed in the default model.
MAR10928: Transport of TrpArgAla, Extracellular | H+ [extracellular] + Tryptophanyl-Arginyl-Alanine [extracellular] -> H+ [cytosol] + Tryptophanyl-Arginyl-Alanine [cytosol] | several | - | SLC15A1 or SLC15A2 | - Closed in the default model.
MAR10929: Transport of TrpAspAsp, Extracellular | H+ [extracellular] + Tryptophanyl-Aspartyl-Aspartate [extracellular] -> H+ [cytosol] + Tryptophanyl-Aspartyl-Aspartate [cytosol] | several | - | SLC15A1 or SLC15A2 | - Closed in the default model.
MAR10930: Transport of TrpGlnGln, Extracellular | H+ [extracellular] + Tryptophanyl-Glutaminyl-Glutamine [extracellular] -> H+ [cytosol] + Tryptophanyl-Glutaminyl-Glutamine [cytosol] | several | - | SLC15A1 or SLC15A2 | - Closed in the default model.
MAR10931: Transport of TrpGluGly, Extracellular | H+ [extracellular] + Tryptophanyl-Glutamyl-Glycine [extracellular] -> H+ [cytosol] + Tryptophanyl-Glutamyl-Glycine [cytosol] | several | - | SLC15A1 or SLC15A2 | - Closed in the default model.
MAR10932: Transport of TrpGluLeu, Extracellular | H+ [extracellular] + Tryptophanyl-Glutamyl-Leucine [extracellular] -> H+ [cytosol] + Tryptophanyl-Glutamyl-Leucine [cytosol] | several | - | SLC15A1 or SLC15A2 | - Closed in the default model.
MAR10933: Transport of TrpGluPro, Extracellular | H+ [extracellular] + Tryptophanyl-Glutamyl-Proline [extracellular] -> H+ [cytosol] + Tryptophanyl-Glutamyl-Proline [cytosol] | several | - | SLC15A1 or SLC15A2 | - Closed in the default model.
MAR10934: Transport of TrpGlutyr, Extracellular | H+ [extracellular] + Tryptophanyl-Glutamyl-Tyrosine [extracellular] -> H+ [cytosol] + Tryptophanyl-Glutamyl-Tyrosine [cytosol] | several | - | SLC15A1 or SLC15A2 | - Closed in the default model.
MAR10935: Transport of TrpGlyLeu, Extracellular | H+ [extracellular] + Tryptophanyl-Glycyl-Leucine [extracellular] -> H+ [cytosol] + Tryptophanyl-Glycyl-Leucine [cytosol] | several | - | SLC15A1 or SLC15A2 | - Closed in the default model.
MAR10936: Transport of TrpGlyPhe, Extracellular | H+ [extracellular] + Tryptophanyl-Glycyl-Phenylalanine [extracellular] -> H+ [cytosol] + Tryptophanyl-Glycyl-Phenylalanine [cytosol] | several | - | SLC15A1 or SLC15A2 | - Closed in the default model.
MAR10937: Transport of TrpGlyVal, Extracellular | H+ [extracellular] + Tryptophanyl-Glycyl-Valine [extracellular] -> H+ [cytosol] + Tryptophanyl-Glycyl-Valine [cytosol] | several | - | SLC15A1 or SLC15A2 | - Closed in the default model.
MAR10938: Transport of TrpHisMet, Extracellular | H+ [extracellular] + Tryptophanyl-Histidyl-Methionine [extracellular] -> H+ [cytosol] + Tryptophanyl-Histidyl-Methionine [cytosol] | several | - | SLC15A1 or SLC15A2 | - Closed in the default model.
MAR10939: Transport of TrpIleLys, Extracellular | H+ [extracellular] + Tryptophanyl-Isoleucyl-Lysine [extracellular] -> H+ [cytosol] + Tryptophanyl-Isoleucyl-Lysine [cytosol] | several | - | SLC15A1 or SLC15A2 | - Closed in the default model.
MAR10940: Transport of TrpIleTrp, Extracellular | H+ [extracellular] + Tryptophanyl-Isoleucyl-Tryptophan [extracellular] -> H+ [cytosol] + Tryptophanyl-Isoleucyl-Tryptophan [cytosol] | several | - | SLC15A1 or SLC15A2 | - Closed in the default model.
MAR10941: Transport of TrpLeuVal, Extracellular | H+ [extracellular] + Tryptophanyl-Leucyl-Valine [extracellular] -> H+ [cytosol] + Tryptophanyl-Leucyl-Valine [cytosol] | several | - | SLC15A1 or SLC15A2 | - Closed in the default model.
MAR10942: Transport of TrpLys, Extracellular | H+ [extracellular] + Tryptophanyl-Lysine [extracellular] -> H+ [cytosol] + Tryptophanyl-Lysine [cytosol] | several | - | SLC15A1 or SLC15A2 | - Closed in the default model.
MAR10943: Transport of TrpMetArg, Extracellular | H+ [extracellular] + Tryptophanyl-Methionyl-Arginine [extracellular] -> H+ [cytosol] + Tryptophanyl-Methionyl-Arginine [cytosol] | several | - | SLC15A1 or SLC15A2 | - Closed in the default model.
MAR10944: Transport of TrpMetVal, Extracellular | H+ [extracellular] + Tryptophanyl-Methionyl-Valine [extracellular] -> H+ [cytosol] + Tryptophanyl-Methionyl-Valine [cytosol] | several | - | SLC15A1 or SLC15A2 | - Closed in the default model.
MAR10945: Transport of TrpPhe, Extracellular | H+ [extracellular] + Tryptophanyl-Phenylalanine [extracellular] -> H+ [cytosol] + Tryptophanyl-Phenylalanine [cytosol] | several | - | SLC15A1 or SLC15A2 | - Closed in the default model.
MAR10946: Transport of TrpProGly, Extracellular | H+ [extracellular] + Tryptophanyl-Prolyl-Glycine [extracellular] -> H+ [cytosol] + Tryptophanyl-Prolyl-Glycine [cytosol] | several | - | SLC15A1 or SLC15A2 | - Closed in the default model.
MAR10947: Transport of TrpProLeu, Extracellular | H+ [extracellular] + Tryptophanyl-Prolyl-Leucine [extracellular] -> H+ [cytosol] + Tryptophanyl-Prolyl-Leucine [cytosol] | several | - | SLC15A1 or SLC15A2 | - Closed in the default model.
MAR10948: Transport of TrpProVal, Extracellular | H+ [extracellular] + Tryptophanyl-Prolyl-Valine [extracellular] -> H+ [cytosol] + Tryptophanyl-Prolyl-Valine [cytosol] | several | - | SLC15A1 or SLC15A2 | - Closed in the default model.
MAR10949: Transport of TrpSertyr, Extracellular | H+ [extracellular] + Tryptophanyl-Seryl-Tyrosine [extracellular] -> H+ [cytosol] + Tryptophanyl-Seryl-Tyrosine [cytosol] | several | - | SLC15A1 or SLC15A2 | - Closed in the default model.
MAR10950: Transport of TrpThrGlu, Extracellular | H+ [extracellular] + Tryptophanyl-Threonyl-Glutamate [extracellular] -> H+ [cytosol] + Tryptophanyl-Threonyl-Glutamate [cytosol] | several | - | SLC15A1 or SLC15A2 | - Closed in the default model.
MAR10951: Transport of TrpThrIle, Extracellular | H+ [extracellular] + Tryptophanyl-Threonyl-Isoleucine [extracellular] -> H+ [cytosol] + Tryptophanyl-Threonyl-Isoleucine [cytosol] | several | - | SLC15A1 or SLC15A2 | - Closed in the default model.
MAR10952: Transport of TrpThrtyr, Extracellular | H+ [extracellular] + Tryptophanyl-Threonyl-Tyrosine [extracellular] -> H+ [cytosol] + Tryptophanyl-Threonyl-Tyrosine [cytosol] | several | - | SLC15A1 or SLC15A2 | - Closed in the default model.
MAR10953: Transport of TrptyrGln, Extracellular | H+ [extracellular] + Tryptophanyl-Tyrosyl-Glutamine [extracellular] -> H+ [cytosol] + Tryptophanyl-Tyrosyl-Glutamine [cytosol] | several | - | SLC15A1 or SLC15A2 | - Closed in the default model.
MAR10954: Transport of Trptyrtyr, Extracellular | H+ [extracellular] + Tryptophanyl-Tyrosyl-Tyrosine [extracellular] -> H+ [cytosol] + Tryptophanyl-Tyrosyl-Tyrosine [cytosol] | several | - | SLC15A1 or SLC15A2 | - Closed in the default model.
MAR10955: Transport of TrpValAsp, Extracellular | H+ [extracellular] + Tryptophanyl-Valyl-Aspartate [extracellular] -> H+ [cytosol] + Tryptophanyl-Valyl-Aspartate [cytosol] | several | - | SLC15A1 or SLC15A2 | - Closed in the default model.
MAR10956: Transport of TyrAla, Extracellular | H+ [extracellular] + Tyrosyl-Alanine [extracellular] -> H+ [cytosol] + Tyrosyl-Alanine [cytosol] | several | - | SLC15A1 or SLC15A2 | - Closed in the default model.
MAR10957: Transport of TyrAlaPhe, Extracellular | H+ [extracellular] + Tyrosyl-Alaninyl-Phenylalanine [extracellular] -> H+ [cytosol] + Tyrosyl-Alaninyl-Phenylalanine [cytosol] | several | - | SLC15A1 or SLC15A2 | - Closed in the default model.
MAR10958: Transport of TyrArgGlu, Extracellular | H+ [extracellular] + Tyrosyl-Arginyl-Glutamate [extracellular] -> H+ [cytosol] + Tyrosyl-Arginyl-Glutamate [cytosol] | several | - | SLC15A1 or SLC15A2 | - Closed in the default model.
MAR10959: Transport of TyrArgSer, Extracellular | H+ [extracellular] + Tyrosyl-Arginyl-Serine [extracellular] -> H+ [cytosol] + Tyrosyl-Arginyl-Serine [cytosol] | several | - | SLC15A1 or SLC15A2 | - Closed in the default model.
MAR10960: Transport of TyrAspArg, Extracellular | H+ [extracellular] + Tyrosyl-Aspartyl-Arginine [extracellular] -> H+ [cytosol] + Tyrosyl-Aspartyl-Arginine [cytosol] | several | - | SLC15A1 or SLC15A2 | - Closed in the default model.
MAR10961: Transport of TyrCysGly, Extracellular | H+ [extracellular] + Tyrosyl-Cysteinyl-Glycine [extracellular] -> H+ [cytosol] + Tyrosyl-Cysteinyl-Glycine [cytosol] | several | - | SLC15A1 or SLC15A2 | - Closed in the default model.
MAR10962: Transport of TyrCysThr, Extracellular | H+ [extracellular] + Tyrosyl-Cysteinyl-Threonine [extracellular] -> H+ [cytosol] + Tyrosyl-Cysteinyl-Threonine [cytosol] | several | - | SLC15A1 or SLC15A2 | - Closed in the default model.
MAR10963: Transport of TyrGlu, Extracellular | H+ [extracellular] + Tyrosyl-Glutamate [extracellular] -> H+ [cytosol] + Tyrosyl-Glutamate [cytosol] | several | - | SLC15A1 or SLC15A2 | - Closed in the default model.
MAR10964: Transport of TyrLeuArg, Extracellular | H+ [extracellular] + Tyrosyl-Leucyl-Arginine [extracellular] -> H+ [cytosol] + Tyrosyl-Leucyl-Arginine [cytosol] | several | - | SLC15A1 or SLC15A2 | - Closed in the default model.
MAR10965: Transport of TyrPhetyr, Extracellular | H+ [extracellular] + Tyrosyl-Phenylalanyl-Tyrosine [extracellular] -> H+ [cytosol] + Tyrosyl-Phenylalanyl-Tyrosine [cytosol] | several | - | SLC15A1 or SLC15A2 | - Closed in the default model.
MAR10966: Transport of TyrThr, Extracellular | H+ [extracellular] + Tyrosyl-Threonine [extracellular] -> H+ [cytosol] + Tyrosyl-Threonine [cytosol] | several | - | SLC15A1 or SLC15A2 | - Closed in the default model.
MAR10967: Transport of TyrTrpPhe, Extracellular | H+ [extracellular] + Tyrosyl-Tryptophanyl-Phenylalanine [extracellular] -> H+ [cytosol] + Tyrosyl-Tryptophanyl-Phenylalanine [cytosol] | several | - | SLC15A1 or SLC15A2 | - Closed in the default model.
MAR10968: Transport of Tyrtyr, Extracellular | H+ [extracellular] + Tyrosyl-Tyrosine [extracellular] -> H+ [cytosol] + Tyrosyl-Tyrosine [cytosol] | several | - | SLC15A1 or SLC15A2 | - Closed in the default model.
MAR10969: Transport of TyrValMet, Extracellular | H+ [extracellular] + Tyrosyl-Valyl-Methionine [extracellular] -> H+ [cytosol] + Tyrosyl-Valyl-Methionine [cytosol] | several | - | SLC15A1 or SLC15A2 | - Closed in the default model.
MAR10970: Transport of ValArgGly, Extracellular | H+ [extracellular] + Valyl-Arginyl-Glycine [extracellular] -> H+ [cytosol] + Valyl-Arginyl-Glycine [cytosol] | several | - | SLC15A1 or SLC15A2 | - Closed in the default model.
MAR10971: Transport of ValHisAsn, Extracellular | H+ [extracellular] + Valyl-Histidyl-Asparagine [extracellular] -> H+ [cytosol] + Valyl-Histidyl-Asparagine [cytosol] | several | - | SLC15A1 or SLC15A2 | - Closed in the default model.
MAR10972: Transport of ValLeuPhe, Extracellular | H+ [extracellular] + Valyl-Leucyl-Phenylalanine [extracellular] -> H+ [cytosol] + Valyl-Leucyl-Phenylalanine [cytosol] | several | - | SLC15A1 or SLC15A2 | - Closed in the default model.
MAR10973: Transport of ValLystyr, Extracellular | H+ [extracellular] + Valyl-Lysyl-Tyrosine [extracellular] -> H+ [cytosol] + Valyl-Lysyl-Tyrosine [cytosol] | several | - | SLC15A1 or SLC15A2 | - Closed in the default model.
MAR10974: Transport of ValPheArg, Extracellular | H+ [extracellular] + Valyl-Phenylalanyl-Arginine [extracellular] -> H+ [cytosol] + Valyl-Phenylalanyl-Arginine [cytosol] | several | - | SLC15A1 or SLC15A2 | - Closed in the default model.
MAR10975: Transport of ValProTrp, Extracellular | H+ [extracellular] + Valyl-Prolyl-Tryptophan [extracellular] -> H+ [cytosol] + Valyl-Prolyl-Tryptophan [cytosol] | several | - | SLC15A1 or SLC15A2 | - Closed in the default model.
MAR10976: Transport of ValSerArg, Extracellular | H+ [extracellular] + Valyl-Seryl-Arginine [extracellular] -> H+ [cytosol] + Valyl-Seryl-Arginine [cytosol] | several | - | SLC15A1 or SLC15A2 | - Closed in the default model.
MAR10977: Transport of ValTrpPhe, Extracellular | H+ [extracellular] + Valyl-Tryptophanyl-Phenylalanine [extracellular] -> H+ [cytosol] + Valyl-Tryptophanyl-Phenylalanine [cytosol] | several | - | SLC15A1 or SLC15A2 | - Closed in the default model.
MAR10978: Transport of ValTrpVal, Extracellular | H+ [extracellular] + Valyl-Tryptophanyl-Valine [extracellular] -> H+ [cytosol] + Valyl-Tryptophanyl-Valine [cytosol] | several | - | SLC15A1 or SLC15A2 | - Closed in the default model.
MAR10979: Transport of ValVal, Extracellular | H+ [extracellular] + Valyl-Valine [extracellular] -> H+ [cytosol] + Valyl-Valine [cytosol] | several | - | SLC15A1 or SLC15A2 | - Closed in the default model.
MAR10980: Transport of TrpGlyAsp, Extracellular | H+ [extracellular] + Tryptophanyl-Glycyl-Aspartate [extracellular] -> H+ [cytosol] + Tryptophanyl-Glycyl-Aspartate [cytosol] | several | - | SLC15A1 or SLC15A2 | - Closed in the default model.
MAR11227: Transport of 1-Gamma-Linolenoyl-Cholesterol, Cholesterol-Ester (18:3, Delta 6, 9, 12) | 1-Gamma-Linolenoyl-Cholesterol, Cholesterol-Ester (18:3, Delta 6, 9, 12) [extracellular] -> 1-Gamma-Linolenoyl-Cholesterol, Cholesterol-Ester (18:3, Delta 6, 9, 12) [cytosol] | several | - | - | - Closed in the default model.
MAR11282: Intracellular Transport of 1-Gamma-Linolenoyl-Cholesterol, Cholesterol-Ester (18:3, Delta 6, 9, 12) | 1-Gamma-Linolenoyl-Cholesterol, Cholesterol-Ester (18:3, Delta 6, 9, 12) [cytosol] -> 1-Gamma-Linolenoyl-Cholesterol, Cholesterol-Ester (18:3, Delta 6, 9, 12) [lysosome] | several | - | - | - Closed in the default model.
MAR11228: Transport of 1-Gamma-Linolenoyl-Cholesterol, Cholesterol-Ester (18:2, Delta 9, 12) | 1-Linoleoyl-Cholesterol, Cholesterol-Ester (18:2, Delta 9, 12) [extracellular] -> 1-Linoleoyl-Cholesterol, Cholesterol-Ester (18:2, Delta 9, 12) [cytosol] | several | - | - | - Closed in the default model.
MAR11283: Intracellular Transport of 1-Linoleoyl-Cholesterol, Cholesterol-Ester (18:2, Delta 9, 12) | 1-Linoleoyl-Cholesterol, Cholesterol-Ester (18:2, Delta 9, 12) [cytosol] -> 1-Linoleoyl-Cholesterol, Cholesterol-Ester (18:2, Delta 9, 12) [lysosome] | several | - | - | - Closed in the default model.
MAR11229: Transport of 1-Vaccenoyl-Cholesterol, Cholesterol-Ester (18:1, Delta 11) | 1-Vaccenoyl-Cholesterol, Cholesterol-Ester (18:1, Delta 11) [extracellular] -> 1-Vaccenoyl-Cholesterol, Cholesterol-Ester (18:1, Delta 11) [cytosol] | several | - | - | - Closed in the default model.
MAR11284: Intracellular Transport of 1-Vaccenoyl-Cholesterol, Cholesterol-Ester (18:1, Delta 11) | 1-Vaccenoyl-Cholesterol, Cholesterol-Ester (18:1, Delta 11) [cytosol] -> 1-Vaccenoyl-Cholesterol, Cholesterol-Ester (18:1, Delta 11) [lysosome] | several | - | - | - Closed in the default model.
MAR11230: Transport of 1-Timnodnoyl-Cholesterol, Cholesterol-Ester (20:5, Delta 5, 8, 11, 14, 17) | 1-Timnodnoyl-Cholesterol, Cholesterol-Ester (20:5, Delta 5,8,11,14,17) [extracellular] -> 1-Timnodnoyl-Cholesterol, Cholesterol-Ester (20:5, Delta 5,8,11,14,17) [cytosol] | several | - | - | - Closed in the default model.
MAR11285: Intracellular Transport of 1-Timnodnoyl-Cholesterol, Cholesterol-Ester (20:5, Delta 5, 8, 11, 14, 17) | 1-Timnodnoyl-Cholesterol, Cholesterol-Ester (20:5, Delta 5,8,11,14,17) [cytosol] -> 1-Timnodnoyl-Cholesterol, Cholesterol-Ester (20:5, Delta 5,8,11,14,17) [lysosome] | several | - | - | - Closed in the default model.
MAR11231: Transport of Cholesteryl Arachidonate, Cholesterol-Ester (20:4, Delta 5, 8, 11, 14) | Cholesteryl Arachidonate, Cholesterol-Ester (20:4, Delta 5,8,11,14) [extracellular] -> Cholesteryl Arachidonate, Cholesterol-Ester (20:4, Delta 5,8,11,14) [cytosol] | several | - | - | - Closed in the default model.
MAR11286: Intracellular Transport of Cholesteryl Arachidonate, Cholesterol-Ester (20:4, Delta 5, 8, 11, 14) | Cholesteryl Arachidonate, Cholesterol-Ester (20:4, Delta 5,8,11,14) [cytosol] -> Cholesteryl Arachidonate, Cholesterol-Ester (20:4, Delta 5,8,11,14) [lysosome] | several | - | - | - Closed in the default model.
MAR11232: Transport of Cholesteryl Docosahexanoate, Cholesterol-Ester (22:6, Delta 4, 7, 10, 13, 16, 19) | Cholesteryl Docosahexanoate, Cholesterol-Ester (22:6, Delta 4,7,10,13,16,19) [extracellular] -> Cholesteryl Docosahexanoate, Cholesterol-Ester (22:6, Delta 4,7,10,13,16,19) [cytosol] | several | - | - | - Closed in the default model.
MAR11287: Intracellular Transport of Cholesteryl Docosahexanoate, Cholesterol-Ester (22:6, Delta 4, 7, 10, 13, 16, 19) | Cholesteryl Docosahexanoate, Cholesterol-Ester (22:6, Delta 4,7,10,13,16,19) [cytosol] -> Cholesteryl Docosahexanoate, Cholesterol-Ester (22:6, Delta 4,7,10,13,16,19) [lysosome] | several | - | - | - Closed in the default model.
MAR11237: Transport of 3-Hydroxy Butyryl Carnitine | 3-Hydroxy Butyryl Carnitine [extracellular] <-> 3-Hydroxy Butyryl Carnitine [cytosol] | several | - | - | -
MAR11238: Transport of 3-Hydroxydodecanoylcarnitine | 3-Hydroxydodecanoylcarnitine [extracellular] <-> 3-Hydroxydodecanoylcarnitine [cytosol] | several | - | - | -
MAR11239: Transport of 3-Hydroxydecanoylcarnitine | 3-Hydroxydecanoylcarnitine [extracellular] <-> 3-Hydroxydecanoylcarnitine [cytosol] | several | - | - | -
MAR11240: Transport of 3-Hydroxyhexadecenoylcarnitine | 3-Hydroxyhexadecenoylcarnitine [extracellular] <-> 3-Hydroxyhexadecenoylcarnitine [cytosol] | several | - | - | -
MAR11241: Transport of 3-Hydroxyhexadecanoylcarnitine | 3-Hydroxyhexadecanoylcarnitine [extracellular] <-> 3-Hydroxyhexadecanoylcarnitine [cytosol] | several | - | - | -